Lysine metabolism in Gordonia terrae NBRC 100016
Subsystem of AGORA 1.03 Gordonia terrae NBRC 100016, a genome-scale metabolic model of Gordonia terrae NBRC 100016. It holds 9 reactions and 6 genes.

- N2-Acetyl-L-aminoadipyl-delta-phosphate + NADPH → N2-Acetyl-L-aminoadipate semialdehyde + NADP+ + phosphate in the cytosol. Lysine biosynthesis AAA pathway 2/AcetylCoA to Lysine, encoded by g.241256.CDS.2893.
- 2,3-Dihydrodipicolinate + H+ + NADPH ⇌ NADP+ + 2,3,4,5-Tetrahydrodipicolinate in the cytosol. Dihydrodipicolinate reductase (NADPH), reversible, no gene assigned.
- LL-2,6-Diaminoheptanedioate + 2-Oxoglutarate ⇌ L-glutamate(1-) + H2O + H+ + 2,3,4,5-Tetrahydrodipicolinate in the cytosol. L,L-diaminopimelate aminotransferase, no gene assigned.
- 2-Oxoglutarate + N-Succinyl-LL-2,6-diaminoheptanedioate ⇌ L-glutamate(1-) + N-Succinyl-2-L-amino-6-oxoheptanedioate in the cytosol. succinyldiaminopimelate transaminase (EC 2.6.1.17), encoded by g.241256.CDS.1337.
- H2O + Succinyl-CoA + 2,3,4,5-Tetrahydrodipicolinate → CoA + N-Succinyl-2-L-amino-6-oxoheptanedioate in the cytosol. tetrahydrodipicolinate succinylase (EC 2.3.1.117), encoded by g.241256.CDS.1545 or g.241256.CDS.1545.
- L-2-Amino-6-oxopimelate → H2O + H+ + 2,3,4,5-Tetrahydrodipicolinate in the cytosol. L-2-Amino-6-oxopimelate conversion to 2,3,4,5-Tetrahydrodipicolinate (spontaneous), encoded by unknown gene.
- H2O + N-Succinyl-LL-2,6-diaminoheptanedioate → LL-2,6-Diaminoheptanedioate + Succinate in the cytosol. succinyl-diaminopimelate desuccinylase (EC 3.5.1.18), encoded by g.241256.CDS.1743.
- LL-2,6-Diaminoheptanedioate ⇌ meso-2,6-Diaminoheptanedioate in the cytosol. diaminopimelate epimerase (EC 5.1.1.7), encoded by g.241256.CDS.284.
- meso-2,6-Diaminoheptanedioate + H+ → CO2 + L-lysinium(1+) in the cytosol. diaminopimelate decarboxylase (EC 4.1.1.20), encoded by g.241256.CDS.3234.

Genes: g.241256.CDS.2893, g.241256.CDS.3234, g.241256.CDS.284, g.241256.CDS.1743, g.241256.CDS.1337, g.241256.CDS.1545